One subsystem of AGORA2 Staphylococcus aureus subsp aureus Mu50, a genome-scale metabolic model of Staphylococcus aureus subsp aureus Mu50, version 2.01: 17 reactions and 16 genes.

1. ATP phosphoribosyltransferase, EC 2.4.2.17
   ATP + 5-Phospho-alpha-D-ribose 1-diphosphate => Diphosphate + 1-(5-Phosphoribosyl)-ATP  (cytosol)
   Genes: 158878.14.2777_2.peg

2. phosphoribosyl-ATP pyrophosphatase, EC 3.6.1.31
   H2O + 1-(5-Phosphoribosyl)-ATP => H+ + Diphosphate + 1-(5-Phosphoribosyl)-AMP  (cytosol)
   Genes: 158878.14.2769_5_4.peg

3. phosphoribosyl-AMP cyclohydrolase, EC 3.5.4.19
   H2O + 1-(5-Phosphoribosyl)-AMP => 1-(5-Phosphoribosyl)-5-[(5-phosphoribosylamino)methylideneamino]imidazole-4-carboxamide  (cytosol)
   Genes: 158878.14.2769_5_4.peg

4. 1-(5-phosphoribosyl)-5-[(5-phosphoribosylamino)methylideneamino)imidazole-4-carboxamide isomerase, EC 5.3.1.16
   1-(5-Phosphoribosyl)-5-[(5-phosphoribosylamino)methylideneamino]imidazole-4-carboxamide <=> 5-[(5-phospho-1-deoxyribulos-1-ylamino)methylideneamino]-1-(5-phosphoribosyl)imidazole-4-carboxamide  (cytosol)
   Genes: 158878.14.2771_6.peg

5. Imidazole-glycerol-3-phosphate synthase, EC 2.4.2.-
   L-glutamine + 5-[(5-phospho-1-deoxyribulos-1-ylamino)methylideneamino]-1-(5-phosphoribosyl)imidazole-4-carboxamide => 5-Amino-1-(5-Phospho-D-ribosyl)imidazole-4-carboxamide + D-erythro-1-(Imidazol-4-yl)glycerol 3-phosphate + L-glutamate + H+  (cytosol)
   Genes: 158878.14.2772_7.peg

6. imidazoleglycerol-phosphate dehydratase, EC 4.2.1.19
   D-erythro-1-(Imidazol-4-yl)glycerol 3-phosphate => H2O + 3-(Imidazol-4-yl)-2-oxopropyl phosphate  (cytosol)
   Genes: 158878.14.2773_8.peg

7. Histidinol-phosphate aminotransferase (EC 2.6.1.9)
   2-Oxoglutarate + L-Histidinol phosphate <=> L-glutamate + 3-(Imidazol-4-yl)-2-oxopropyl phosphate  (cytosol)
   Genes: SAV_RS03970 and SAV_RS14615

8. histidinol-phosphatase, EC 3.1.3.15
   H2O + L-Histidinol phosphate => L-Histidinol + phosphate  (cytosol)

9. histidinol dehydrogenase, EC 1.1.1.23
   H2O + L-Histidinol + 2 NAD+ => 3 H+ + L-histidine + 2 NADH  (cytosol)
   Genes: 158878.14.2775_15.peg

10. Histidase, EC 4.3.1.3
   L-histidine => Ammonium + Urocanate  (cytosol)
   Genes: SAV_RS00185

11. Urocanase, EC 4.2.1.49
   H2O + Urocanate => 4-Imidazolone-5-propanoate  (cytosol)
   Genes: SAV_RS12705

12. Imidazolonepropionase, EC 3.5.2.7
   4-Imidazolone-5-propanoate + H2O => N-Formimidoyl-L-glutamate + H+  (cytosol)
   Genes: SAV_RS12700

13. formimidoylglutamase, EC 3.5.3.8
   N-Formimidoyl-L-glutamate + H2O + H+ => Formamide + L-glutamate  (cytosol)
   Genes: SAV_RS12720

14. L-histidinol:NAD+ oxidoreductase
   L-Histidinol + NAD+ <=> H+ + L-Histidinal + NADH  (cytosol)
   Genes: SAV_RS14620

15. L-histidinal:NAD+ oxidoreductase
   H2O + L-Histidinal + NAD+ => 2 H+ + L-histidine + NADH  (cytosol)
   Genes: SAV_RS14620

16. Imidazole Acetaldeyde Dehydrogenase, EC 1.2.1.3
   H2O + imidazole-4-acetaldehyde + NAD+ => 2 H+ + imidazol-4-ylacetate + NADH  (cytosol)
   Genes: SAV_RS11605 or SAV_RS10525

17. iad[c] amidohydrolase, EC 3.5.1.4
   H2O + Indole-3-acetamide => indole-3-acetate + Ammonium  (cytosol)
   Genes: SAV_RS11105

Genes: 158878.14.2777_2.peg, SAV_RS12720, SAV_RS00185, 158878.14.2775_15.peg, SAV_RS14620, SAV_RS03970, SAV_RS14615, 158878.14.2772_7.peg, 158878.14.2773_8.peg, SAV_RS11605, SAV_RS10525, SAV_RS11105, SAV_RS12700, 158878.14.2769_5_4.peg, 158878.14.2771_6.peg, SAV_RS12705

Subsystem: Histidine metabolism